Organism: Mus musculus
Category: Metabolite Pathway / Metabolic

Summary
A triglyceride (TG, triacylglycerol, TAG, or triacylglyceride) is an ester derived from glycerol and three fatty acids. Triglycerides are the main constituents of body fat in humans and other animals, as well as vegetable fat. They are also present in the blood to enable the bidirectional transference of adipose fat and blood glucose from the liver, and are a major component of human skin oils (Wikipedia). De novo biosynthesis of triglycerides is also known as the phosphatidic acid pathway, and it is mainly associated with the liver and adipose tissue. All membrane-localized enzymes are coloured dark green in the image. First, dihydroxyacetone phosphate (or glycerone phosphate) from glycolysis is used by the cytosolic enzyme glycerol-3-phosphate dehydrogenase [NAD(+)] to synthesize sn-glycerol 3-phosphate. Second, the mitochondrial outer membrane enzyme glycerol-3-phosphate acyltransferase esterifies an acyl-group to the sn-1 position of sn-glycerol 3-phosphate to form 1-acyl-sn-glycerol 3-phosphate (lysophosphatidic acid or LPA). The next three steps are localized to the endoplasmic reticulum membrane. The enzyme 1-acyl-sn-glycerol-3-phosphate acyltransferase converts LPA into phosphatidic acid (1,2-diacyl-sn-glycerol 3-phosphate) by esterifying an acyl-group to the sn-2 position of the glycerol backbone. Next, magnesium-dependent phosphatidate phosphatase catalyzes the conversion of phosphatidic acid into diacylglycerol. Last, the enzyme diacylglycerol O-acyltransferase synthesizes triacylglycerol from diacylglycerol and a fatty acyl-CoA.

Steps
1. NADH + Dihydroxyacetone phosphate + Hydrogen Ion => NAD + Glycerol 3-phosphate; catalysed by Glycerol-3-phosphate dehydrogenase [NAD(+)], cytoplasmic (Gpd1)
2. Eicosadienoyl-CoA + Glycerol 3-phosphate => Coenzyme A + LPA(20:2(11Z,14Z)/0:0); catalysed by Glycerol-3-phosphate acyltransferase 1, mitochondrial (Gpam)
3. Transport: LPA(20:2(11Z,14Z)/0:0) [Mitochondrial Outer Membrane] => LPA(20:2(11Z,14Z)/0:0) [Endoplasmic Reticulum Membrane]
4. Eicosatetraenoyl-CoA + LPA(20:2(11Z,14Z)/0:0) => Coenzyme A + PA(20:2(11Z,14Z)/20:4(8Z,11Z,14Z,17Z)); catalysed by 1-acyl-sn-glycerol-3-phosphate acyltransferase beta (Agpat2)
5. Water + PA(20:2(11Z,14Z)/20:4(8Z,11Z,14Z,17Z)) => DG(20:2(11Z,14Z)/20:4(8Z,11Z,14Z,17Z)/0:0) + Phosphate; catalysed by Phosphatidate phosphatase LPIN1 (Lpin1)
6. DG(20:2(11Z,14Z)/20:4(8Z,11Z,14Z,17Z)/0:0) + Erucoyl-CoA => Coenzyme A + TG(20:2(11Z,14Z)/20:4(8Z,11Z,14Z,17Z)/22:1(13Z)); catalysed by Diacylglycerol O-acyltransferase 1 (Dgat1)

Linked pathways
Glycolysis via Dihydroxyacetone phosphate

Proteins
Diacylglycerol O-acyltransferase 1 (Dgat1, Q9Z2A7); Glycerol-3-phosphate acyltransferase 1, mitochondrial (Gpam, Q61586); Phosphatidate phosphatase LPIN1 (Lpin1, Q91ZP3); 1-acyl-sn-glycerol-3-phosphate acyltransferase beta (Agpat2, Q8K3K7); Glycerol-3-phosphate dehydrogenase [NAD(+)], cytoplasmic (Gpd1, P13707)

Metabolites
Coenzyme A; DG(20:2(11Z,14Z)/20:4(8Z,11Z,14Z,17Z)/0:0); Dihydroxyacetone phosphate; Eicosadienoyl-CoA; Eicosatetraenoyl-CoA; Erucoyl-CoA; Glycerol 3-phosphate; Hydrogen Ion; LPA(20:2(11Z,14Z)/0:0); NAD; NADH; PA(20:2(11Z,14Z)/20:4(8Z,11Z,14Z,17Z)); Phosphate; TG(20:2(11Z,14Z)/20:4(8Z,11Z,14Z,17Z)/22:1(13Z)); Water

References
PMID 8944226, PMID 3027100, PMID 3755721, PMID 3015943, PMID 11792863, PMID 11138012, PMID 16141072

Pathway: De Novo Triacylglycerol Biosynthesis TG(20:2(11Z,14Z)/20:4(8Z,11Z,14Z,17Z)/22:1(13Z)) (SMP0067781, PW068791)